One subsystem of Path2Models BMID000000142268, a genome-scale metabolic model of Thermogladius cellulolyticus (strain 1633): 5 reactions and 2 genes.
The model assigns no subsystems; reactions are grouped by the KEGG pathway of their KEGG reaction, so a group may be only a fragment of its pathway. Arrows are two-way because the pipeline did not curate directions.

1. 3,4-Dihydroxy-L-phenylalanine carboxy-lyase, EC 4.1.1.25, 4.1.1.28
   H(+) + L-dopa zwitterion ⇌ CO(2) + dopamine  (intracellular)
   Genes: TCELL_RS00130
   KEGG R02080

2. L-tyrosine carboxy-lyase (tyramine-forming), EC 4.1.1.25, 4.1.1.28
   H(+) + L-tyrosine zwitterion ⇌ CO(2) + tyramine  (intracellular)
   Genes: TCELL_RS00130
   KEGG R00736

3. L-tyrosine:2-oxoglutarate aminotransferase, EC 2.6.1.1, 2.6.1.5, 2.6.1.57, 2.6.1.9
   2-oxoglutarate + L-tyrosine zwitterion ⇌ 3-(4-hydroxyphenyl)pyruvate + L-glutamate  (intracellular)
   Genes: TCELL_RS05535
   KEGG R00734

4. L-Tyrosine:oxygen oxidoreductase (deaminating), EC 1.4.3.2
   H(+) + H2O + dioxygen + L-tyrosine zwitterion ⇌ H(+) + NH4(+) + 3-(4-hydroxyphenyl)pyruvate + hydrogen peroxide  (intracellular)
   Genes: TCELL_RS05535
   KEGG R00729

5. L-tyrosine:pyruvate aminotransferase, EC 2.6.1.58
   pyruvate + L-tyrosine zwitterion ⇌ 3-(4-hydroxyphenyl)pyruvate + L-alanine zwitterion  (intracellular)
   Genes: TCELL_RS05535
   KEGG R09254

Subsystem: Tyrosine metabolism